adipate biosynthesis in Nostoc punctiforme
Subsystem of Nostoc-punctiforme (paromita98/RECONSTRUCTION-OF-GENOME-SCALE-METABOLIC-MODEL), a genome-scale metabolic model of Nostoc punctiforme. It holds 44 reactions and 1 gene.

1. Succinate:CoA ligase (ADP-forming) (rxn00285_c0), EC 6.2.1.5
   ATP + CoA + Succinate <=> Phosphate + ADP + Succinyl-CoA  (cytosol)

2. Succinyl-CoA:acetyl-CoA C-acyltransferase (rxn00598_c0), EC 2.3.1.16
   CoA + 3-Oxoadipyl-CoA => Acetyl-CoA + Succinyl-CoA  (cytosol)

3. (S)-3-Hydroxybutanoyl-CoA:NAD+ oxidoreductase (rxn01451_c0), EC 1.1.1.35
   NAD + (S)-3-Hydroxybutyryl-CoA <=> H+ + NADH + Acetoacetyl-CoA  (cytosol)
   Genes: NC_010628_1_4313348_4312551

4. Itaconate:CoA ligase (ADP-forming) (rxn01731_c0), EC 6.2.1.5
   H+ + ATP + CoA + Itaconate <=> Phosphate + ADP + Itaconyl-CoA  (cytosol)

5. 3-Hydroxypropionyl-CoA hydro-lyase (rxn02181_c0), EC 4.2.1.116
   3-Hydroxypropanoyl-CoA <=> H2O + Acrylyl-CoA  (cytosol)

6. 3-Hydroxyisopentyl-CoA hydro-lyase (rxn02888_c0), EC 4.2.1.17
   3-Hydroxyisovaleryl-CoA <=> H2O + H+ + Dimethylacryloyl-CoA  (cytosol)

7. (S)-3-Hydroxydodecanoyl-CoA hydro-lyase (rxn02911_c0), EC 4.2.1.17
   (S)-3-Hydroxydodecanoyl-CoA <=> H2O + (2E)-Dodecenoyl-CoA  (cytosol)

8. (2S,3S)-3-Hydroxy-2-methylbutanoyl-CoA hydro-liase (rxn02934_c0), EC 4.2.1.17
   2-methyl-3-hydroxy-butyryl-CoA <=> H2O + Tiglyl-CoA  (cytosol)

9. Enoyl-CoA-hydratase-1 (rxn13450_c0), EC 4.2.1.17
   H2O + H+ + Tiglyl-CoA <=> 3-Hydroxy-2-methyl-butyryl-CoA  (cytosol)

10. (S)-3-Hydroxyisobutyryl-CoA hydro-lyase (rxn02949_c0), EC 4.2.1.17
   H2O + Methacrylyl-CoA <=> (S)-3-Hydroxyisobutyryl-CoA  (cytosol)

11. (S)-3-Hydroxyhexadecanoyl-CoA:NAD+ oxidoreductase (rxn03239_c0), EC 1.1.1.35
   NAD + (S)-3-Hydroxyhexadecanoyl-CoA <=> H+ + NADH + 3-Oxopalmitoyl-CoA  (cytosol)
   Genes: NC_010628_1_4313348_4312551

12. (S)-3-Hydroxyhexadecanoyl-CoA hydro-lyase (rxn03240_c0), EC 4.2.1.17
   (S)-3-Hydroxyhexadecanoyl-CoA <=> H2O + (2E)-Hexadecenoyl-CoA  (cytosol)

13. (S)-3-Hydroxydodecanoyl-CoA:NAD+ oxidoreductase (rxn03242_c0), EC 1.1.1.35
   NAD + (S)-3-Hydroxydodecanoyl-CoA <=> H+ + NADH + 3-Oxododecanoyl-CoA  (cytosol)
   Genes: NC_010628_1_4313348_4312551

14. (S)-Hydroxydecanoyl-CoA:NAD+ oxidoreductase (rxn03244_c0), EC 1.1.1.35
   NAD + (S)-Hydroxydecanoyl-CoA <=> H+ + NADH + 3-Oxodecanoyl-CoA  (cytosol)
   Genes: NC_010628_1_4313348_4312551

15. (S)-Hydroxydecanoyl-CoA hydro-lyase (rxn03245_c0), EC 4.2.1.17
   (S)-Hydroxydecanoyl-CoA <=> H2O + (2E)-Decenoyl-CoA  (cytosol)

16. (S)-Hydroxyoctanoyl-CoA:NAD+ oxidoreductase (rxn03246_c0), EC 1.1.1.35
   NAD + (S)-Hydroxyoctanoyl-CoA <=> H+ + NADH + 3-Oxooctanoyl-CoA  (cytosol)
   Genes: NC_010628_1_4313348_4312551

17. (S)-Hydroxyoctanoyl-CoA hydro-lyase (rxn03247_c0), EC 4.2.1.17
   (S)-Hydroxyoctanoyl-CoA <=> H2O + (2E)-Octenoyl-CoA  (cytosol)

18. (S)-Hydroxyhexanoyl-CoA:NAD+ oxidoreductase (rxn03249_c0), EC 1.1.1.35
   NAD + (S)-Hydroxyhexanoyl-CoA <=> H+ + NADH + 3-Oxohexanoyl-CoA  (cytosol)
   Genes: NC_010628_1_4313348_4312551

19. (S)-Hydroxyhexanoyl-CoA hydro-lyase (rxn03250_c0), EC 4.2.1.17
   (S)-Hydroxyhexanoyl-CoA <=> H2O + (2E)-Hexenoyl-CoA  (cytosol)

20. 3alpha,7alpha,24-trihydroxy-5beta-cholestanoyl-CoA:NAD+ oxidoreductase (rxn03287_c0), EC 1.1.1.35
   NAD + 3alpha,7alpha,24-Trihydroxy-5beta-cholestanoyl-CoA <=> H+ + NADH + 3alpha,7alpha-Dihydroxy-5beta-24-oxocholestanoyl-CoA  (cytosol)
   Genes: NC_010628_1_4313348_4312551

21. 3alpha,7alpha,12alpha,24-tetrahydroxy-5beta-cholestanoyl-CoA:NAD+ oxidoreductase (rxn03289_c0), EC 1.1.1.35
   NAD + 3alpha,7alpha,12alpha,24-Tetrahydroxy-5beta-cholestanoyl-CoA <=> H+ + NADH + 3alpha,7alpha,12alpha-Trihydroxy-5beta-24-oxocholestanoyl-CoA  (cytosol)
   Genes: NC_010628_1_4313348_4312551

22. 3alpha,7alpha,12alpha,24-tetrahydroxy-5beta-cholestanoyl-CoA:NAD+ oxidoreductase (rxn15495_c0), EC 1.1.1.35
   NAD + (24R,25R)-3alpha,7alpha,12alpha,24-Tetrahydroxy-5beta-cholestan-26- oyl-CoA <=> H+ + NADH + 3alpha,7alpha,12alpha-Trihydroxy-5beta-24-oxocholestanoyl-CoA  (cytosol)
   Genes: NC_010628_1_4313348_4312551

23. (3S)-3-Hydroxyacyl-CoA:NAD+ oxidoreductase (rxn03860_c0), EC 1.1.1.35
   NAD + (Hydroxymethylphenyl)succinyl-CoA <=> H+ + NADH + Benzoylsuccinyl-CoA  (cytosol)
   Genes: NC_010628_1_4313348_4312551

24. cis-2-Methyl-5-isopropylhexa-2,5-dienoyl-CoA hydro-lyase (rxn04274_c0), EC 4.2.1.17
   H2O + cis-2-Methyl-5-isopropylhexa-2,5-dienoyl-CoA <=> 3-Hydroxy-2,6-dimethyl-5-methylene-heptanoyl-CoA  (cytosol)

25. trans-2-Methyl-5-isopropylhexa-2,5-dienoyl-CoA hydro-lyase (rxn04275_c0), EC 4.2.1.17
   H2O + trans-2-Methyl-5-isopropylhexa-2,5-dienoyl-CoA <=> 3-Hydroxy-2,6-dimethyl-5-methylene-heptanoyl-CoA  (cytosol)

26. (S)-3-hydroxyacyl-CoA:NAD+ oxidoreductase (rxn04750_c0), EC 1.1.1.35
   H+ + NADH + 3-Oxoadipyl-CoA => NAD + (3S)-3-Hydroxyadipyl-CoA  (cytosol)
   Genes: NC_010628_1_4313348_4312551

27. (3S)-3-hydroxyacyl-CoA hydro-lyase (rxn04751_c0), EC 4.2.1.17
   H2O + 5-Carboxy-2-pentenoyl-CoA <=> H+ + (3S)-3-Hydroxyadipyl-CoA  (cytosol)

28. (3S)-3-Hydroxyacyl-CoA:NAD+ oxidoreductase (rxn06037_c0), EC 1.1.1.35
   NAD + (S)-3-Hydroxyacyl-CoA <=> H+ + NADH + 3-Oxoacyl-CoA  (cytosol)
   Genes: NC_010628_1_4313348_4312551

29. (3S)-3-Hydroxyacyl-CoA hydro-lyase (rxn06216_c0), EC 4.2.1.17
   (S)-3-Hydroxyacyl-CoA <=> H2O + trans-2-Enoyl-CoA  (cytosol)

30. (3R)-3-Hydroxyacyl-CoA hydro-lyase (rxn06347_c0), EC 4.2.1.17
   (R)-3-Hydroxyacyl-CoA <=> H2O + cis-2,3-Dehydroacyl-CoA  (cytosol)

31. (S)-3-Hydroxytetradecanoyl-CoA:NAD+ oxidoreductase (rxn06777_c0), EC 1.1.1.35
   H+ + NADH + 3-Oxotetradecanoyl-CoA => NAD + (S)-3-Hydroxytetradecanoyl-CoA  (cytosol)
   Genes: NC_010628_1_4313348_4312551

32. (S)-3-Hydroxytetradecanoyl-CoA hydro-lyase (rxn03241_c0), EC 4.2.1.17
   (S)-3-Hydroxytetradecanoyl-CoA <=> H2O + (2E)-Tetradecenoyl-CoA  (cytosol)

33. rxn07679 (rxn07679_c0), EC 4.2.1.17
   3-Hydroxy-OPC8-CoA <=> H2O + trans-2-Enoyl-OPC8-CoA  (cytosol)

34. rxn07680 (rxn07680_c0), EC 1.1.1.35
   NAD + 3-Hydroxy-OPC8-CoA <=> H+ + NADH + 3-Oxo-OPC8-CoA  (cytosol)
   Genes: NC_010628_1_4313348_4312551

35. rxn07683 (rxn07683_c0), EC 4.2.1.17
   3-Hydroxy-OPC6-CoA <=> H2O + trans-2-Enoyl-OPC6-CoA  (cytosol)

36. rxn07684 (rxn07684_c0), EC 1.1.1.35
   NAD + 3-Hydroxy-OPC6-CoA <=> H+ + NADH + 3-Oxo-OPC6-CoA  (cytosol)
   Genes: NC_010628_1_4313348_4312551

37. rxn07687 (rxn07687_c0), EC 4.2.1.17
   3-Hydroxy-OPC4-CoA <=> H2O + trans-2-Enoyl-OPC4-CoA  (cytosol)

38. rxn07688 (rxn07688_c0), EC 1.1.1.35
   NAD + 3-Hydroxy-OPC4-CoA <=> H+ + NADH + 3-Oxo-OPC4-CoA  (cytosol)
   Genes: NC_010628_1_4313348_4312551

39. 3-hydroxy-5-methylhex-4-enoyl-CoA hydro-lyase (rxn07882_c0), EC 4.2.1.17
   H2O + (2E)-5-Methylhexa-2,4-dienoyl-CoA <=> 3-Hydroxy-5-methylhex-4-enoyl-CoA  (cytosol)

40. 3-hydroxy-5-methylhex-4-enoyl-CoA:NAD+ oxidoreductase (rxn07883_c0), EC 1.1.1.35
   NAD + 3-Hydroxy-5-methylhex-4-enoyl-CoA <=> H+ + NADH + 5-Methyl-3-oxo-4-hexenoyl-CoA  (cytosol)
   Genes: NC_010628_1_4313348_4312551

41. 3-hydroxyacyl-CoA dehydratase (3-hydroxyoctadecanoyl-CoA) (rxn08413_c0), EC 4.2.1.17
   (S)-3-Hydroxyoctadecanoyl-CoA <=> H2O + (2E)-Octadecenoyl-CoA  (cytosol)

42. 3-hydroxyacyl-CoA dehydrogenase (3-oxooctadecanoyl-CoA) (rxn08700_c0), EC 1.1.1.35
   NAD + (S)-3-Hydroxyoctadecanoyl-CoA => H+ + NADH + 3-Oxostearoyl-CoA  (cytosol)
   Genes: NC_010628_1_4313348_4312551

43. Enoyl-CoA hydratase (rxn11152_c0), EC 4.2.1.17
   H2O + H+ + Methacrylyl-CoA <=> 3-Hydroxyisobutyryl-CoA  (cytosol)

44. 3-Hydroxy-2-methylpropanoate:NAD+ oxidoreductase (rxn15510_c0), EC 1.1.1.35
   NAD + (2R)-3-hydroxy-2-methylpropanoate <=> H+ + NADH + (2S)-2-methyl-3-oxopropanoate  (cytosol)
   Genes: NC_010628_1_4313348_4312551